One subsystem of Path2Models BMID000000141950, a genome-scale metabolic model of Campylobacter jejuni (strain RM1221): 6 reactions and 12 genes.
The model assigns no subsystems; reactions are grouped by the KEGG pathway of their KEGG reaction, so a group may be only a fragment of its pathway. Arrows are two-way because the pipeline did not curate directions.

1. Succinate:ubiquinone oxidoreductase, EC 1.3.5.1
   succinate(2-) + Ubiquinone ⇌ Ubiquinol + fumarate(2-)  (intracellular)
   Genes: CJE0457 or CJE0458 or CJE0459 or CJE0488 or CJE0489 or CJE0490

2. butanal:NADP+ oxidoreductase (CoA-acylating), EC 1.2.1.10, 1.2.1.57
   H(+) + butanoyl-CoA + NADPH ⇌ butanal + CoA + NADP(+)  (intracellular)

3. R03545, EC 1.1.1.-
   H(+) + butanal + NADPH ⇌ butan-1-ol + NADP(+)  (intracellular)

4. pyruvate:pyruvate acetaldehydetransferase (decarboxylating), EC 2.2.1.6, 4.1.3.18
   H(+) + 2 pyruvate ⇌ CO(2) + 2-acetyllactate  (intracellular)
   Genes: CJE0677 or CJE0678 or MetaCyc_GJC0_694_MONOMER or MetaCyc_GJC0_695_MONOMER

5. pyruvate:ferredoxin 2-oxidoreductase (CoA-acetylating), EC 1.2.7.-, 1.2.7.1
   H(+) + CO(2) + reduced ferredoxin + acetyl-CoA(4-) ⇌ CoA + oxidized ferredoxin + pyruvate  (intracellular)
   Genes: CJE1649 or MetaCyc_GJC0_1679_MONOMER

6. Acetyl-CoA:formate C-acetyltransferase, EC 1.97.1.4, 2.3.1.54
   CoA + pyruvate ⇌ acetyl-CoA(4-) + formate  (intracellular)

Subsystem: Butanoate metabolism